Methylglyoxal Degradation II (SMP0530264)

Organism: Bacteroides intestinalis
Category: Metabolite Pathway / Metabolic
Propagated by homology from SMP0002096

Summary:
The most common pathway for methylglyoxal detoxification is the glyoxalase system, which is composed of two enzymes that together convert methylglyoxal to (R)-lactate in the presence of glutathione. However, in E. coli, a single enzyme, glyoxalase III, catalyzes this conversion in a single step without involvement of glutathione. Activity of glyoxalase III increases at the transition to stationary phase and expression is dependent on RpoS, suggesting that this pathway may be important during stationary phase. (EcoCyc)